143387.63 (emmamglass/ProbioticsAndWomensHealth): Exchange and demand reactions
Organism: Fusobacterium necrophorum subsp. funduliforme
51 reactions.

Boundary reactions, extracellular, both ways: Ca2+; K+; Adenosine; D-Fructose; Na+; L-Methionine; Riboflavin; PAN; L-Tyrosine; L-Phenylalanine; Deoxycytidine; Thiamin; L-Valine; Nitrate; Thyminose; Citrulline; Co2+; Sulfate; Cl-; L-Tryptophan; Mn2+; L-Cysteine; Folate; Pyridoxol; BIOT; L-Proline; Trithionate; L-Alanine; Fe2+; L-Histidine; Nicotinamide; Nitrite; Mg; Phosphate; L-Leucine; H+; Glucose-1-phosphate; H2O; Ubiquinol-8; L-Arginine; L-Asparagine; L-Aspartate; L-Glutamine; L-Glutamate; Glycine; L-Isoleucine; L-Lysine; L-Serine; L-Threonine; D-Glucose.
Boundary reactions, cytosol, leaves the system: Biomass.